16bestgem Ectocarpus sp7: fatty acid elongation -- saturated
Organism: Ectocarpus
5 reactions and 25 genes.

reaction | equation | compartment | EC | gene rule | PMID
3-HYDROXYDECANOYL-ACP-DEHYDR-RXN: (3R)-3-hydroxyacyl-[acyl-carrier protein] hydro-lyase (trans-2-enoyl-[acyl-carrier protein]-forming) | a (3R)-3-hydroxyacyl-[acyl-carrier protein] => a trans-2-enoyl-[acyl-carrier protein] + H2O | cytosol | - | Ec_06_001380_1 | -
ENOYL-ACP-REDUCT-NADH-RXN: 2,3,4-saturated-fatty-acid-[acp] reductase | a trans-2-enoyl-[acyl-carrier protein] + NADH + H+ => a 2,3,4-saturated fatty acyl-[acp] + NAD+ | cytosol | - | (Ec_27_002470_1) or (Ec_07_005200_1) or (Ec_05_005860_1) or (Ec_22_001230_1) | -
3-OXOACYL-ACP-SYNTH-RXN: 3-oxoacyl-[acyl-carrier protein] synthase | a 2,3,4-saturated fatty acyl-[acp] + a malonyl-[acp] + H+ => a 3-oxoacyl-[acp] + CO2 + a soluble [acyl-carrier protein] | cytosol | - | (Ec_27_003480_2 and Ec_27_003480_1 and Ec_27_003480_4 and Ec_27_003480_3) or (Ec_12_000640_1) or (Ec_27_002090_1) or (Ec_12_007540_1) or (Ec_02_004580_1) or (Ec_12_000650_1) or (Ec_19_002030_1) or (Ec_27_003480_2 and Ec_27_003480_1 and Ec_12_000640_1 and Ec_27_003480_4 and Ec_27_003480_3) or (Ec_12_000600_1) | -
3-OXOACYL-ACP-REDUCT-RXN: (3R)-3-Hydroxyacyl-[acyl-carrier-protein]:NADP+ oxidoreductase | a 3-oxoacyl-[acp] + NADPH + H+ => a (3R)-3-hydroxyacyl-[acyl-carrier protein] + NADP+ | cytosol | - | (Ec_04_002180_1 and Ec_04_002110_1) or (Ec_01_004330_1) or (Ec_01_007100_1) or (Ec_06_009010_1) or (Ec_04_000930_1) or (Ec_17_003190_1 and Ec_17_003190_2) or (Ec_02_006020_1) | -
ENOYL-ACP-REDUCT-NADPH-RXN: 2,3,4-saturated fatty acyl-[acp] dehydrogenase | NADPH + a trans-2-enoyl-[acyl-carrier protein] + H+ => a 2,3,4-saturated fatty acyl-[acp] + NADP+ | cytosol | - | (Ec_27_002470_1) or (Ec_22_001230_1) | -